1529.18 (emmamglass/ProbioticsAndWomensHealth): Starch and sucrose metabolism
Organism: Clostridium cadaveris
10 reactions and 16 genes.
The model file names no subsystems; reactions are grouped by the subsystem or pathway that their identifiers have in BiGG, VMH, KEGG or MetaCyc, so a group may be only a fragment of its pathway.
Gene identifiers with a prefix, such as csb:CLSA_c43770, appear to be sequence matches in KEGG and can belong to other species.

1. Adenosine Diphosphate Glucose Pyrophosphorylase, EC 2.7.7.27
   Glucose-1-phosphate + ATP => ADPglucose + PPi  (cytosol)
   Genes: csb:CLSA_c43770 or cbt:CLH_3163

2. beta-D-Glucose 1-phosphate 1,6-phosphomutase, EC 5.4.2.6
   beta-D-Glucose 1-phosphate <=> beta-D-Glucose 6-phosphate  (cytosol)
   Genes: cbut:ATN24_19360 or aarg:Aargi30884_05980

3. Maltose:phosphate 1-beta-D-glucosyltransferase, EC 2.4.1.8
   beta-D-Glucose 1-phosphate + ALPHA-D-GLUCOSE => Phosphate + Maltose  (cytosol)
   Genes: cac:CA_C2685

4. Protein-N(pai)-phosphohistidine:sugar N(pai)-phosphotransferase, EC 2.7.1.69
   Maltose + Protein N-pros-phosphohistidine <=> maltose-6-phosphate + Protein histidine  (cytosol)
   Genes: fmo:C4N19_06190 or cpf:CPF_0070

5. R06212, EC 2.7.1.69
   Sucrose + Protein N-pros-phosphohistidine <=> 6-Phosphosucrose + Protein histidine  (cytosol)
   Genes: erd:G7062_01010 or thx:Thet_0208

6. rxn11965, EC 2.7.1.69
   TRHL + Protein N-pros-phosphohistidine <=> Trehalose 6-phosphate + Protein histidine  (cytosol)
   Genes: cpf:CPF_0070

7. Alpha,Alpha-Trehalase (Vacuolar), EC 3.2.1.28
   TRHL + H2O <=> 2 D-Glucose  (cytosol)
   Genes: stan:STA3757_26540

8. D-Glucoside glucohydrolase, EC 3.2.1.21
   D-Glucoside + H2O <=> ROH + D-Glucose  (cytosol)
   Genes: tap:GZ22_07910

9. Cellobiose Glucohydrolase, EC 3.2.1.21
   CELB + H2O <=> 2 beta-D-Glucose  (cytosol)
   Genes: tap:GZ22_07910

10. 1,4-alpha-D-Glucan:orthophosphate alpha-D-glucosyltransferase, EC 2.4.1.1
   Amylose + Glucose-1-phosphate <=> Starch + Phosphate  (cytosol)
   Genes: cpf:CPF_1087 or theu:HPC62_18380 or crs:FQB35_03495 or cbv:U729_888 or ruj:E5Z56_00270

Genes: fmo:C4N19_06190, cpf:CPF_0070, csb:CLSA_c43770, cbt:CLH_3163, cbut:ATN24_19360, aarg:Aargi30884_05980, cac:CA_C2685, stan:STA3757_26540, tap:GZ22_07910, erd:G7062_01010, thx:Thet_0208, cpf:CPF_1087, theu:HPC62_18380, crs:FQB35_03495, cbv:U729_888, ruj:E5Z56_00270